One subsystem of AGORA2 Mycobacterium abscessus 3A 0930 R, a genome-scale metabolic model of Mycobacterium abscessus 3A 0930 R, version 2.01: 143 reactions and 109 genes.
Reactions are grouped by the subsystem they have in other AGORA2 strains.

1. Demand for ATP, Cytosolic
   ATP + Water → ADP + proton + hydrogenphosphate  (cytoplasm)
   MetaNetX MNXR892

2. DNA replication
   → DNA replication  (cytoplasm)
   Genes: (HJ98_RS09365 or HJ98_RS01400) and unknown gene and (HJ98_RS00710 or HJ98_RS23410) and HJ98_RS12170 and HJ98_RS16705 and HJ98_RS11595 and unknown gene and HJ98_RS00625 and HJ98_RS13940 and (HJ98_RS03650 or HJ98_RS24510) and HJ98_RS24380 and HJ98_RS20425 and HJ98_RS00690 and HJ98_RS23450 and HJ98_RS17065 and HJ98_RS13945 and (HJ98_RS17520 or HJ98_RS01010) and unknown genes and HJ98_RS00715 and HJ98_RS23460 and HJ98_RS08855 and unknown gene

3. Protein biosynthesis
   → Protein biosynthesis  (cytoplasm)
   Genes: HJ98_RS05985 and HJ98_RS06635 and unknown gene and HJ98_RS06510 and HJ98_RS12130 and HJ98_RS06530 and HJ98_RS17210 and HJ98_RS01020 and unknown gene and HJ98_RS11300 and HJ98_RS09600 and HJ98_RS06505 and HJ98_RS06535 and unknown gene and HJ98_RS00885 and HJ98_RS17060 and HJ98_RS17175 and HJ98_RS06585 and HJ98_RS06735 and HJ98_RS06640 and HJ98_RS09465 and HJ98_RS06520 and HJ98_RS25285 and HJ98_RS06620 and (HJ98_RS06590 or HJ98_RS24265) and HJ98_RS14165 and HJ98_RS06745 and HJ98_RS05910 and HJ98_RS06850 and HJ98_RS06550 and HJ98_RS00720 and HJ98_RS06760 and (HJ98_RS24255 or HJ98_RS09195) and HJ98_RS06525 and HJ98_RS09095 and HJ98_RS06515 and HJ98_RS14010 and HJ98_RS06630 and HJ98_RS06120 and unknown gene and HJ98_RS09450 and HJ98_RS10040 and HJ98_RS11175 and HJ98_RS11405 and HJ98_RS14170 and HJ98_RS06750 and HJ98_RS22775 and HJ98_RS08915 and (HJ98_RS18530 or HJ98_RS24245) and HJ98_RS22905 and HJ98_RS06540 and HJ98_RS18570 and HJ98_RS20315 and HJ98_RS17170 and HJ98_RS07175 and HJ98_RS06555 and HJ98_RS11335 and HJ98_RS05990 and HJ98_RS06580 and unknown gene and HJ98_RS14105 and HJ98_RS20055 and HJ98_RS08870 and HJ98_RS23020 and HJ98_RS14110 and HJ98_RS06740 and HJ98_RS06615 and HJ98_RS01005 and HJ98_RS06115 and HJ98_RS06625 and HJ98_RS06845 and HJ98_RS06545 and HJ98_RS11605 and (HJ98_RS24270 or HJ98_RS01015) and (HJ98_RS05870 or HJ98_RS24260) and HJ98_RS06575 and (HJ98_RS02190 or HJ98_RS08875)

4. RNA transcription
   → RNA transcription  (cytoplasm)
   Genes: HJ98_RS0126095 and HJ98_RS27290 and unknown genes and HJ98_RS09900 and HJ98_RS09315 and HJ98_RS06025 and unknown gene and HJ98_RS06030 and HJ98_RS06755 and HJ98_RS00830 and HJ98_RS10520

Boundary reactions, cytoplasm, leaves the system: 4-Hydroxy-benzyl alcohol; 5-deoxyribose; S-Adenosyl-4-methylthio-2-oxobutanoate; Sodium; Biotin; 5-Deoxyadenosine; teichuronic acid (GlcA + GalNac, 45 repeating unit); [ThiS protein].

Boundary reactions, extracellular, both ways: 1,2-Diacyl-sn-glycerol (dioctadecanoyl, n-C18:0); 2-Hydroxyphenylacetate; 4-Aminobutanoate; 7-Aminoclonazepam; L-cysteate(1-); Acetate; Adenosine; Adenosylcobalamin; D-alanine; L-alanine; L-alanyl-L-aspartate; L-alanyl-L-glutamine; L-alanyl-L-glutamate; L-alanylglycine; L-alanyl-L-histidine; L-alanyl-L-leucine; L-alanyl-L-threonine; Allantoin; 7-Amino Nitrozepam; L-arabinose; butanesulfonate; benzoate; Benzamide; calcium(2+); Cob(I)alamin; Cob(II)alamin; Cadmium; L-cysteinylglycine; Chloramphenicol; Citrate; Chloride; Carbon dioxide; Co2+; cytosine; Cu2+; Cytidine; Clonazepam; 2-deoxyadenosine; Deoxycytidine; Gemcitabine; 2,2-Difluorodeoxyuridine; Deoxyguanosine; 2,3-dihydroxicinnamic acid; 3-(2,3-Dihydroxyphenyl)propanoate; Deoxyinosine; Deoxyuridine; Ethanolamine; ethanesulfonate; Fe2+; Fe3+; glycolaldehyde; D-glucose; L-glutamine; Glycine; Glycyl-L-asparagine; Glycyl-L-aspartate; glycine betaine; Glycerol; Gly-Cys; Glycyl-L-glutamine; Glycyl-L-glutamate; Glycylleucine; Glycyl-L-methionine; Glycylphenylalanine; Glycylproline; Glycyl-L-tyrosine; Guanosine; proton; Water; hexanesulfonate; Hg2+; L-histidine; Hypoxanthine; L-isoleucine; Inosine; Isethionic acid; potassium; L-leucine; L-lysine; Maltose; Maltohexaose; maltotriose; D-Mannose; D-Methionine; L-methionine; L-methionyl-L-alanine; L-methionine-R-sulfoxide; L-Methionine Sulfoxide; magnesium; Mn2+; 3-(n-Morpholino)Propanesulfonic Acid; Menaquinone 8; methanesulfonate; Sodium; Nitrosochloramphenicol; Ammonium; nickel; NMN; Nitrite; Nitrate; Nitrazepam, Benzalin, Neozepam; O2; oxalate(2-); Lead; Protoheme; hydrogenphosphate; Pimelate; (R)-Pantothenate; Diphosphate; L-proline; R406; R788 (Fostamatinib); D-serine; L-serine; sulfate; Spermidine; Succinate; sulfoacetate; Taurine; Thiamin; Thymidine; thiosulfate(2-); uracil; Uridine; L-valine; Xanthine; Zinc.

Boundary reactions, cytoplasm, both ways: Produced biomass; Peptidoglycan polymer (n-1 subunits); Sulfur; Thiocarboxy-[ThiS protein].

Genes: HJ98_RS09365, HJ98_RS01400, HJ98_RS00710, HJ98_RS23410, HJ98_RS12170, HJ98_RS16705, HJ98_RS11595, HJ98_RS00625, HJ98_RS13940, HJ98_RS03650, HJ98_RS24510, HJ98_RS24380, HJ98_RS20425, HJ98_RS00690, HJ98_RS23450, HJ98_RS17065, HJ98_RS13945, HJ98_RS17520, HJ98_RS01010, HJ98_RS00715, HJ98_RS23460, HJ98_RS08855, HJ98_RS05985, HJ98_RS06635, HJ98_RS06510, HJ98_RS12130, HJ98_RS06530, HJ98_RS17210, HJ98_RS01020, HJ98_RS11300, HJ98_RS09600, HJ98_RS06505, HJ98_RS06535, HJ98_RS00885, HJ98_RS17060, HJ98_RS17175, HJ98_RS06585, HJ98_RS06735, HJ98_RS06640, HJ98_RS09465, HJ98_RS06520, HJ98_RS25285, HJ98_RS06620, HJ98_RS06590, HJ98_RS24265, HJ98_RS14165, HJ98_RS06745, HJ98_RS05910, HJ98_RS06850, HJ98_RS06550, HJ98_RS00720, HJ98_RS06760, HJ98_RS24255, HJ98_RS09195, HJ98_RS06525, HJ98_RS09095, HJ98_RS06515, HJ98_RS14010, HJ98_RS06630, HJ98_RS06120, HJ98_RS09450, HJ98_RS10040, HJ98_RS11175, HJ98_RS11405, HJ98_RS14170, HJ98_RS06750, HJ98_RS22775, HJ98_RS08915, HJ98_RS18530, HJ98_RS24245, HJ98_RS22905, HJ98_RS06540, HJ98_RS18570, HJ98_RS20315, HJ98_RS17170, HJ98_RS07175, HJ98_RS06555, HJ98_RS11335, HJ98_RS05990, HJ98_RS06580, HJ98_RS14105, HJ98_RS20055, HJ98_RS08870, HJ98_RS23020, HJ98_RS14110, HJ98_RS06740, HJ98_RS06615, HJ98_RS01005, HJ98_RS06115, HJ98_RS06625, HJ98_RS06845, HJ98_RS06545, HJ98_RS11605, HJ98_RS24270, HJ98_RS01015, HJ98_RS05870, HJ98_RS24260, HJ98_RS06575, HJ98_RS02190, HJ98_RS08875, HJ98_RS0126095, HJ98_RS27290, HJ98_RS09900, HJ98_RS09315, HJ98_RS06025, HJ98_RS06030, HJ98_RS06755, HJ98_RS00830, HJ98_RS10520

Subsystem: Exchange/demand reaction